Bordetella_SEED_model (Devlin-Moyer/macaw): Exchange and demand reactions
Organism: an organism or community that the file does not name
54 reactions.

Boundary reactions, extracellular_0, both ways: H+; Fumarate; Urea; Succinate; L-methionine R-oxide; Pb; PPi; Salicin; Cd2+; Cbl; GLUM; D-Fructose; Glycerol-3-phosphate; H2O; L-Glutamate; Na+; Cu2+; L-Leucine; D-Mannitol; Maltose; Phosphate; L-Methionine; Zn2+; Sucrose; Dulcose; Taurine; Spermidine; D-Methionine; N-Acetyl-D-glucosamine; Ursin; Putrescine; Sorbitol; L-Aspartate; Mg; K+; D-Mannose; Sulfate; fe3; L-Methionine S-oxide; Hg2+; D-Glucose; TRHL; HYXN; H2S2O3; L-Isoleucine; BIOT; O2; Choline; L-Glutamine; L-Valine; L-Lysine; CO2.
Boundary reactions, cytosol_0, both ways: S-Adenosyl-4-methylthio-2-oxobutanoate; Biomass.